Glycerophospholipid biosynthesis in an organism or community that the file does not name
Subsystem of Development C. militaris GSMM  (PanyawarinSoommat/Development-Cordyceps-militaris), a genome-scale metabolic model of an organism or community that the file does not name. It holds 35 reactions and 50 genes.

1. CTP:phosphatidate cytidyltransferase
   cdp-diacylglycerol + diphosphate <=> ctp + phosphatidate  (cytosol)
   Genes: CCM_01859 or CCM_07706
   Note: Glycerophospholipid biosynthesis

2. CTP:1,2-diacyl-sn-glycerol 3-phosphotransferase
   1,2-diacyl-sn-glycerol + ctp => cdp + phosphatidate  (cytosol)
   Genes: CCM_00191
   Note: Glycerophospholipid biosynthesis

3. CDP-diacylglycerol:L-serine 3-phosphatidyltransferase
   cdp-diacylglycerol + l-serine <=> cmp + phosphatidylserine  (cytosol)
   Genes: CCM_01247
   Note: Glycerophospholipid biosynthesis

4. phosphatidyl-L-serine carboxy-lyase
   phosphatidylserine => co2 + phosphatidylethanolamines  (cytosol)
   Genes: CCM_05648 or CCM_06063 or CCM_07932 or CCM_08421 or CCM_09213
   Note: Glycerophospholipid biosynthesis

5. S-adenosyl-L-methionine:phosphatidylethanolamine N-methyltransferase
   s-adenosyl-l-methionine + phosphatidylethanolamines => s-adenosyl-l-homocysteine + phosphatidyl-n-methylethanolamines  (cytosol)
   Genes: CCM_04620 or CCM_04704
   Note: Glycerophospholipid biosynthesis

6. S-adenosyl-L-methionine:phosphatidyl-N-methylethanolamine N-methyltransferase
   s-adenosyl-l-methionine + phosphatidyl-n-methylethanolamines => s-adenosyl-l-homocysteine + phosphatidyl-n-dimethylethanolamine  (cytosol)
   Genes: CCM_04620
   Note: Glycerophospholipid biosynthesis

7. S-adenosyl-L-methionine:phosphatidyl-N-dimethylethanolamine N-methyltransferase
   s-adenosyl-l-methionine + phosphatidyl-n-dimethylethanolamine => s-adenosyl-l-homocysteine + phosphatidylcholines  (cytosol)
   Genes: CCM_04620
   Note: Glycerophospholipid biosynthesis

8. phospholipase A2/lecithinase a/phosphatidase/phosphatidolipase/phospholipase A
   phosphatidylcholines => lysophosphatidylcholine + free fatty acids  (cytosol)
   Genes: CCM_02980
   Note: Glycerophospholipid biosynthesis

9. lysophospholipase/phospholipase B
   lysophosphatidylcholine => glycerophosphocholine + free fatty acids  (cytosol)
   Genes: CCM_01743 or CCM_02898 or CCM_03865 or CCM_04161 or CCM_04741 or CCM_04931 or CCM_06999
   Note: Glycerophospholipid biosynthesis

10. sn-glycero-3-phosphocholine glycerophosphohydrolase
   h2o + glycerophosphocholine => glycerol 3-phosphate + choline  (cytosol)
   Genes: CCM_05136
   Note: Glycerophospholipid biosynthesis

11. glycerol-3-phosphate acyltransferase
   glycerol 3-phosphate + acyl-[acp] => acylglycerol 3-phosphate + acyl-carrier protein  (cytosol)
   Genes: CCM_01745 or CCM_05062
   Note: Glycerophospholipid biosynthesis

12. 1-acylglycerol-3-phosphate O-acyltransferase
   acylglycerol 3-phosphate + acyl-[acp] => phosphatidate + acyl-carrier protein  (cytosol)
   Genes: CCM_06662 or CCM_02787 or CCM_02942
   Note: Glycerophospholipid biosynthesis

13. CDP-diacylglycerol:sn-glycerol-3-phosphate 3-phosphatidyltransferase
   cdp-diacylglycerol + glycerol 3-phosphate => cmp + phosphatidylglycerophosphate  (cytosol)
   Genes: CCM_09410
   Note: Glycerophospholipid biosynthesis

14. phosphatidylglycerophosphate phosphohydrolase
   h2o + phosphatidylglycerophosphate => phosphate + phosphatidylglycerol  (cytosol)
   Genes: CCM_05596 or CCM_07712
   Note: Glycerophospholipid biosynthesis

15. CDP-diacylglycerol:phosphatidylglycerol 3-phosphatidyltransferase
   cdp-diacylglycerol + phosphatidylglycerol => cardiolipin + cmp  (cytosol)
   Genes: CCM_05831 or CCM_09410
   Note: Glycerophospholipid biosynthesis

16. cardiolipin acylhydrolase
   cardiolipin + h2o => monolysocardiolipin + fatty acid  (cytosol)
   Genes: CCM_04700
   Note: Glycerophospholipid biosynthesis

17. phosphatidylglycerol cholinephosphohydrolase
   h2o + phosphatidylglycerol => glycerol 3-phosphate + diacylglycerol  (cytosol)
   Genes: CCM_04826 or CCM_04826
   Note: Glycerophospholipid biosynthesis

18. sn-glycerol-3-phosphate:(acceptor) 2-oxidoreductase
   fad [mitochondria] + glycerol 3-phosphate [cytosol] => fadh2 [mitochondria] + glycerone phosphate [cytosol]
   Genes: CCM_01734 or CCM_07439
   Note: Glycerophospholipid biosynthesis

19. glycerol-3-phosphate acyltransferase
   glycerone phosphate + acyl-[acp] => 1-acylglycerone 3-phosphate + acyl-carrier protein  (cytosol)
   Genes: CCM_01745 or CCM_05062
   Note: Glycerophospholipid biosynthesis

20. sn-glycerol-3-phosphate:NAD+ 2-oxidoreductase
   nadh + glycerone phosphate => glycerol 3-phosphate + nad(+)  (cytosol)
   Genes: CCM_03540
   Note: Glycerophospholipid biosynthesis

21. Phosphatidylglycerol cholinephosphohydrolase
   h2o + phosphatidylglycerol => 1,2-diacyl-sn-glycerol + glycerol 3-phosphate  (cytosol)
   Genes: CCM_04826 or CCM_08292 or CCM_08305 or CCM_08323 or CCM_00521
   Note: Glycerophospholipid biosynthesis

22. CDPethanolamine:1,2-diacylglycerol ethanolaminephosphotransferase
   1,2-diacyl-sn-glycerol + cdp-ethanolamine => cmp + phosphatidylethanolamines  (cytosol)
   Genes: CCM_03250 or CCM_07652
   Note: Glycerophospholipid biosynthesis

23. phosphatidylethanolamine 2-acylhydrolase
   h2o + phosphatidylethanolamines => l-lysophosphatidylethanolamine + free fatty acids  (cytosol)
   Genes: CCM_02980
   Note: Glycerophospholipid biosynthesis

24. 1-acyl-sn-glycero-3-phosphoethanolamine aldehydohydrolase
   h2o + l-lysophosphatidylethanolamine => glycerophosphatidylethanolamine + free fatty acids  (cytosol)
   Genes: CCM_08626 or CCM_01743 or CCM_02898 or CCM_03865 or CCM_04161 or CCM_04741 or CCM_04931 or CCM_06999
   Note: Glycerophospholipid biosynthesis

25. sn-glycero-3-phosphoethanolamine glycerophosphohydrolase
   h2o + glycerophosphatidylethanolamine => ethanolamine + glycerol 3-phosphate  (cytosol)
   Genes: CCM_00521
   Note: Glycerophospholipid biosynthesis

26. ethanolamine oxidase
   ethanolamine + h2o + o2 => glycolaldehyde + h2o2 + nh3  (cytosol)
   Genes: CCM_02614 or CCM_05218 or CCM_06912
   Note: Glycerophospholipid biosynthesis

27. S-adenosyl-L-methionine:1,2-diacyl-sn-glycerol 3-amino-3-carboxypropyltransferase
   1,2-diacyl-sn-glycerol + s-adenosyl-l-methionine => 5'-s-methyl-5'-thioadenosine + diacylglycerylhomoserine  (cytosol)
   Genes: CCM_00098
   Note: Glycerophospholipid biosynthesis

28. Phosphatidylcholine cholinephosphohydrolase
   h2o + phosphatidylcholines => 1,2-diacyl-sn-glycerol + choline phosphate  (cytosol)
   Genes: CCM_04826 or CCM_08292 or CCM_08305 or CCM_08323
   Note: Glycerophospholipid biosynthesis

29. phosphatidylcholine 2-acylhydrolase
   h2o + phosphatidylcholines => 1-acyl-sn-glycero-3-phosphocholine + fatty acid  (cytosol)
   Genes: CCM_08202 or CCM_02980
   Note: Glycerophospholipid biosynthesis

30. 1-Acyl-sn-glycero-3-phosphocholine acylhydrolase
   h2o + 1-acyl-sn-glycero-3-phosphocholine => sn-glycero-3-phosphocholine + fatty acid  (cytosol)
   Genes: CCM_04741
   Note: Glycerophospholipid biosynthesis

31. sn-Glycero-3-phosphocholine glycerophosphohydrolase
   sn-glycero-3-phosphocholine + h2o => glycerol 3-phosphate + choline  (cytosol)
   Genes: CCM_06073 or CCM_05136 or CCM_08480
   Note: Glycerophospholipid biosynthesis

32. primary-amine oxidase
   h2o + o2 + trimethylenediamine => h2o2 + nh3 + 3-aminopropanal  (cytosol)
   Genes: CCM_02614 or CCM_05218 or CCM_06912
   Note: Glycerophospholipid biosynthesis

33. 2-Acyl-sn-glycero-3-phosphocholine acylhydrolase
   h2o + 2-acyl-sn-glycero-3-phosphocholine => sn-glycero-3-phosphocholine + fatty acid  (cytosol)
   Genes: CCM_08626 or CCM_04741
   Note: Glycerophospholipid biosynthesis

34. acyl-CoA:1-acyl-sn-glycero-3-phosphoinositol O-acyltransferase
   acyl-coa + 1-acylglycerophosphoinositol => CoA + 1-phosphatidyl-1d-myo-inositols  (cytosol)
   Genes: CCM_05827
   Note: Glycerophospholipid biosynthesis

35. 1-phosphatidyl-D-myo-inositol inositolphosphohydrolase
   h2o + 1-phosphatidyl-1d-myo-inositols => 1d-myo-inositol 1-phosphate + diacylglycerol  (cytosol)
   Genes: CCM_04826 or CCM_02309
   Note: Glycerophospholipid biosynthesis

Genes: CCM_01745, CCM_05062, CCM_01859, CCM_07706, CCM_01247, CCM_05648, CCM_06063, CCM_07932, CCM_08421, CCM_09213, CCM_04620, CCM_04704, CCM_09410, CCM_05831, CCM_02980, CCM_08626, CCM_01743, CCM_02898, CCM_03865, CCM_04161, CCM_04741, CCM_04931, CCM_06999, CCM_00521, CCM_06662, CCM_02787, CCM_02942, CCM_01734, CCM_07439, CCM_03540, CCM_02614, CCM_05218, CCM_06912, CCM_04826, CCM_02309, CCM_05136, CCM_05596, CCM_07712, CCM_06073, CCM_08480, CCM_08292, CCM_08305, CCM_08323, CCM_08202, CCM_03250, CCM_07652, CCM_05827, CCM_04700, CCM_00098, CCM_00191